Path2Models BMID000000142336: Biosynthesis of ansamycins
Organism: Anaerobaculum mobile (strain ATCC BAA-54 / DSM 13181 / NGA)
1 reaction and 3 genes.
The model assigns no subsystems; reactions are grouped by the KEGG pathway of their KEGG reaction, so a group may be only a fragment of its pathway. Arrows are two-way because the pipeline did not curate directions.

1. sedoheptulose-7-phosphate:D-glyceraldehyde-3-phosphate glycolaldehydetransferase (MNXR60191_i), EC 2.2.1.-, 2.2.1.1
   sedoheptulose 7-phosphate(2-) + 1-deoxy-1-imino-D-erythrose 4-phosphate <=> 3-amino-3-deoxy-D-fructose 6-phosphate + D-ribose 5-phosphate  (intracellular)
   Genes: Anamo_0408 or Anamo_0557 or Anamo_0558

Genes: Anamo_0408, Anamo_0557, Anamo_0558